Galactose metabolism in Pectobacterium carotovorum
Subsystem of 554.0 (lanl/friendlyNets), a genome-scale metabolic model of Pectobacterium carotovorum. It holds 14 reactions and 19 genes.
The model file names no subsystems; reactions are grouped by the subsystem or pathway that their identifiers have in BiGG, VMH, KEGG or MetaCyc, so a group may be only a fragment of its pathway.

- D-Tagatose 6-phosphate + ATP => D-Tagatose 1,6-biphosphate + ADP + H+ in the cytosol. ATP:D-tagatose-6-phosphate 1-phosphotransferase (EC 2.7.1.11, 2.7.1.144, 2.7.1.56), encoded by WP_205948068.1 or WP_012772882.1.
- D-Tagatose 1,6-biphosphate <=> Glycerone-phosphate + Glyceraldehyde3-phosphate in the cytosol. D-tagatose 1,6-bisphosphate D-glyceraldehyde-3-phosphate-lyase (glycerone-phosphate-forming) (EC 4.1.2.40), encoded by WP_043881758.1.
- D-Galactonate => 2-Dehydro-3-deoxy-D-galactonate + H2O in the cytosol. D-Galactonate hydro-lyase (EC 4.2.1.6), encoded by WP_180743243.1.
- UDP-glucose <=> UDP-galactose in the cytosol. UDPglucose 4-epimerase (EC 5.1.3.2), encoded by WP_205946585.1 or WP_180778391.1 or WP_129703740.1.
- UDP-glucose + D-Galactose 1-phosphate <=> UDP-galactose + Glucose-1-phosphate in the cytosol. UDPglucose:alpha-D-galactose-1-phosphate uridylyltransferase (EC 2.7.7.12), encoded by WP_181848624.1.
- Dulcose + Protein N-pros-phosphohistidine <=> Galactitol 1-phosphate + Protein histidine in the cytosol. Protein-N(pai)-phosphohistidine:sugar N(pai)-phosphotransferase (EC 2.7.1.69), encoded by WP_181828482.1 or WP_180778466.1 or WP_015841684.1 or WP_181829965.1 or WP_015841685.1 or WP_205947210.1 or WP_015840189.1.
- N-Acetyl-D-galactosamine 6-phosphate + H2O <=> D-Galactosamine 6-phosphate + Acetate in the cytosol. N-Acetyl-D-galactosamine 6-phosphate amidohydrolase (EC 3.5.1.25), encoded by WP_205948209.1.
- Stachyose + H2O => Galactose + Melitose in the cytosol. a-galactosidase (stachyose) (EC 3.2.1.22), encoded by WP_205947075.1.
- Melibiose + H2O <=> D-Glucose + Galactose in the cytosol. melibiose galactohydrolase (EC 3.2.1.22), encoded by WP_205947075.1.
- ATP + Galactose => ADP + H+ + D-Galactose 1-phosphate in the cytosol. ATP:D-galactose 1-phosphotransferase (EC 2.7.1.6), encoded by WP_205947762.1.
- D-Galactose 1-phosphate + UTP => PPi + UDP-galactose in the cytosol. UTP:alpha-D-galactose-1-phosphate uridylyltransferase (EC 2.7.7.10), encoded by WP_181848624.1.
- Melitose + H2O => Sucrose + Galactose in the cytosol. Raffinose galactohydrolase (EC 3.2.1.22), encoded by WP_205947075.1.
- Sucrose + H2O => D-Glucose + D-Fructose in the cytosol. sucrose glucohydrolase (EC 3.2.1.10, 3.2.1.20, 3.2.1.48), encoded by WP_205947207.1.
- Manninotriose + H2O => Galactose + Melibiose in the cytosol. rxn03838 (EC 3.2.1.22), encoded by WP_205947075.1.

Genes: WP_205948068.1, WP_012772882.1, WP_180743243.1, WP_205946585.1, WP_180778391.1, WP_129703740.1, WP_043881758.1, WP_205947207.1, WP_181828482.1, WP_180778466.1, WP_015841684.1, WP_181829965.1, WP_015841685.1, WP_205947210.1, WP_015840189.1, WP_205947075.1, WP_181848624.1, WP_205948209.1, WP_205947762.1